Pyrimidine metabolism in an organism or community that the file does not name
Subsystem of SRR9274690.asm1 (Gibbons-Lab/2021_microbiome_course_data), a genome-scale metabolic model of an organism or community that the file does not name. It holds 6 reactions and 4 genes.
The model file names no subsystems; reactions are grouped by the subsystem or pathway that their identifiers have in BiGG, VMH, KEGG or MetaCyc, so a group may be only a fragment of its pathway.

1. DCTP deaminase (DCTPD2), EC 3.5.4.13
   CTP + H2O + H+ => Ammonium + UTP  (cytosol)
   Genes: k141_55_42

2. RNTR4_2
   Reduced FMN + UTP => DUTP + FMN C17H19N4O9P + H2O  (cytosol)
   Genes: k141_83_194

3. Dihydropyrimidinase (DHPD), EC 3.5.2.2
   5,6-dihydrouracil + H2O => N-Carbamoyl-beta-alanine + H+  (cytosol)

4. Beta-ureidopropionase (BUPN), EC 3.5.1.6
   N-Carbamoyl-beta-alanine + H2O + 2 H+ => Beta-Alanine + CO2 + Ammonium  (cytosol)
   Genes: k141_88_70

5. Pyruvate kinase(5) (PYK5), EC 2.7.1.40
   H+ + IDP + Phosphoenolpyruvate => ITP + Pyruvate  (cytosol)
   Genes: k141_65_58

6. RNTR3_2
   CTP + Reduced FMN => DCTP + FMN C17H19N4O9P + H2O  (cytosol)
   Genes: k141_83_194

Genes: k141_88_70, k141_55_42, k141_65_58, k141_83_194